Pathway: Biosynthesis of unsaturated fatty acids - Bordetella sp. J329
KEGG pathway boj01040
Organism: Bordetella sp. J329 (Prokaryotes > Bacteria > Betaproteobacteria > Bordetella)
Genes are placed on KEGG's reference pathway by orthology. The organism may not use every step.
Class: Metabolism > Lipid metabolism

Reactions
- Palmitoyl-CoA => Hexadecanoic acid. Palmitoyl-CoA + H2O <=> CoA + Hexadecanoic acid (R01274, EC 3.1.2.2, 3.1.2.-). Catalysed by acyl-CoA thioesterase I: CBF45_15365; acyl-CoA thioesterase: CBF45_14340.
- Stearoyl-CoA => Oleoyl-CoA. Stearoyl-CoA + 2 Ferrocytochrome b5 + Oxygen + 2 H+ <=> Oleoyl-CoA + 2 Ferricytochrome b5 + 2 H2O (R02222, EC 1.14.19.1). Catalysed by stearoyl-CoA desaturase (Delta-9 desaturase): CBF45_07245.
- Palmitoyl-CoA => Palmitoleoyl-CoA. Palmitoyl-CoA + 2 Ferrocytochrome b5 + Oxygen + 2 H+ <=> Palmitoleoyl-CoA + 2 Ferricytochrome b5 + 2 H2O (R12173, EC 1.14.19.1). Catalysed by stearoyl-CoA desaturase (Delta-9 desaturase): CBF45_07245.
